Naphthalene degradation in Nocardia donostiensis
Subsystem of 1538463.5 (emmamglass/ProbioticsAndWomensHealth), a genome-scale metabolic model of Nocardia donostiensis. It holds 8 reactions and 13 genes.
The model file names no subsystems; reactions are grouped by the subsystem or pathway that their identifiers have in BiGG, VMH, KEGG or MetaCyc, so a group may be only a fragment of its pathway.
Identifiers like bana:BARAN1_0305 are KEGG genes, often of other species, which seem to stand in for this genome's matching genes.

reaction | equation | compartment | EC | gene rule | PMID
rxn04746_c: naphthalene,NADH:oxygen oxidoreductase (1,2-hydroxylating) | 2-Methylnaphthalene + NADH + O2 + H+ => cis-1,2-Dihydroxy-1,2-dihydro-7-methylnaphthalene + NAD | cytosol | 1.14.12.12 | bana:BARAN1_0305 | -
rxn04718_c: naphthalene,NADH:oxygen oxidoreductase (1,2-hydroxylating) | 1-Methylnaphthalene + NADH + O2 + H+ => cis-1,2-Dihydroxy-1,2-dihydro-8-methylnaphthalene + NAD | cytosol | 1.14.12.12 | bana:BARAN1_0305 | -
rxn04739_c: naphthalene,NADH:oxygen oxidoreductase (1,2-hydroxylating) | (2-Naphthyl)methanol + NADH + O2 + H+ => cis-1,2-Dihydroxy-1,2-dihydro-7-hydroxymethylnaphthalene + NAD | cytosol | 1.14.12.12 | bana:BARAN1_0305 | -
rxn07524_c: Salicylate,Nadph:Oxygen Oxidoreductase (5-Hydroxylating) | SALC + NADPH + O2 + H+ => Gentisate + H2O + NADP | cytosol | 1.14.13.- | bana:BARAN1_0305 | -
rxn07523_c: rxn07523 | NADH + O2 + H+ + SALC => H2O + NAD + Gentisate | cytosol | 1.14.13.-, 1.14.13.172 | bana:BARAN1_0305 | -
rxn02125_c: naphthalene,NADH:oxygen oxidoreductase (1,2-hydroxylating) | Naphthalene + NADH + O2 + H+ => cis-1,2-Dihydronaphthalene-1,2-diol + NAD | cytosol | 1.14.12.12 | bana:BARAN1_0305 | -
rxn31891_c: Alcohol:Nad+ Oxidoreductase | NAD + (2-Naphthyl)methanol <=> 2-Naphthaldehyde + NADH + H+ | cytosol | 1.1.1.1 | bul:BW21_1944 or rey:O5Y_11210 or nah:F5544_13920 or rav:AAT18_13615 or gob:Gobs_1778 or msm:MSMEG_6616 or aff:H3L97_04685 or rpc:RPC_2974 or hya:HY04AAS1_1631 or nfr:ERS450000_01215 or nfa:NFA_38820 or blo:BL1090 | -
rxn04726_c: 1-Hydroxymethylnaphthalene:Nad+ Oxidoreductase | 1-Naphthalenemethanol + NAD <=> 1-Naphthaldehyde + NADH + H+ | cytosol | 1.1.1.1 | bul:BW21_1944 or rey:O5Y_11210 or nah:F5544_13920 or rav:AAT18_13615 or gob:Gobs_1778 or msm:MSMEG_6616 or aff:H3L97_04685 or rpc:RPC_2974 or hya:HY04AAS1_1631 or nfr:ERS450000_01215 or nfa:NFA_38820 or blo:BL1090 | -

Genes: bana:BARAN1_0305, bul:BW21_1944, rey:O5Y_11210, nah:F5544_13920, rav:AAT18_13615, gob:Gobs_1778, msm:MSMEG_6616, aff:H3L97_04685, rpc:RPC_2974, hya:HY04AAS1_1631, nfr:ERS450000_01215, nfa:NFA_38820, blo:BL1090